Organism: Methylibium sp. Pch-M
Category: Metabolite Pathway / Metabolic
Propagated by homology from SMP0001765

Summary
Phospholipids are membrane components in E. coli. The major phospholipids of E. coli are phosphatidylethanolamine, phosphatidylglycerol, and cardiolipin. All phospholipids contain sn-glycerol-3-phosphate esterified with fatty acids at the sn-1 and sn-2 positions. The reaction starts from a glycerone phosphate (dihydroxyacetone phosphate) produced in glycolysis. The glycerone phosphate is transformed into an sn-glycerol 3-phosphate (glycerol 3 phosphate) by NADPH-driven glycerol-3-phosphate dehydrogenase. sn-Glycerol 3-phosphate is transformed to a 1-acyl-sn-glycerol 3-phosphate (lysophosphatidic acid). This can be achieved by an sn-glycerol-3-phosphate acyltransferase that interacts either with a long-chain acyl-CoA or with an acyl-[acp]. The 1-acyl-sn-glycerol 3-phosphate is transformed into a 1,2-diacyl-sn-glycerol 3-phosphate (phosphatidic acid) through a 1-acylglycerol-3-phosphate O-acyltransferase. This compound is then converted into a CPD-diacylglycerol through a CTP phosphatidate cytididyltransferase. CPD-diacylglycerol can be transformed either into an L-1-phosphatidylserine or an L-1-phosphatidylglycerol-phosphate through a phosphatidylserine synthase or a phosphatidylglycerophosphate synthase, respectively. The L-1-phosphatidylserine transforms into L-1-phosphatidylethanolamine through a phosphatidylserine decarboxylase. On the other hand, L-1-phosphatidylglycerol-phosphate gets transformed into an L-1-phosphatidyl-glycerol through a phosphatidylglycerophosphatase. These 2 products combine to produce a cardiolipin and an ethanolamine. The L-1 phosphatidyl-glycerol can also interact with cardiolipin synthase resulting in a glycerol and a cardiolipin.

Pathway: Phospholipid Biosynthesis CL(10:0/16:0/10:0/16:0) (SMP0561377)